O-glycan degradation in Vibrio mimicus SX 4
Subsystem of AGORA2 Vibrio mimicus SX 4, a genome-scale metabolic model of Vibrio mimicus SX 4, version 2.01. It holds 4 reactions and 1 gene.

- CMP-N-acetyl-beta-neuraminate(2-) + ganglioside GM1 <-> CMP + GD1b + H+ in the cytosol. GD1b synthase, encoded by SX4_RS12515.
- N-Acetyl-D-galactosaminyl-1,4-beta-N-acetylneuraminyl-2,3-alpha-D- galactosyl-1,4-beta-D-glucosylceramide + CMP-N-acetyl-beta-neuraminate(2-) <-> CMP + GD2 + H+ in the cytosol. GD2 synthase, encoded by SX4_RS12515.
- CMP-N-acetyl-beta-neuraminate(2-) + GT1a <-> CMP + GQ1 + H+ in the cytosol. GQ1 synthase, encoded by SX4_RS12515.
- CMP-N-acetyl-beta-neuraminate(2-) + N-acetylneuraminosyl-D-galactosyl-N-acetyl-D-galactosaminyl-(N-acetylneuraminosyl)-D-galactosyl-D-glucosylceramide dianion <-> CMP + GT1b + H+ in the cytosol. GT1b synthase, encoded by SX4_RS12515.